One subsystem of AGORA 1.03 Bacteroides graminisolvens DSM 19988, a genome-scale metabolic model of Bacteroides graminisolvens DSM 19988: 13 reactions and 11 genes.

- ATP + 5-Phospho-alpha-D-ribose 1-diphosphate -> Diphosphate + 1-(5-Phosphoribosyl)-ATP in the cytosol. ATP phosphoribosyltransferase (EC 2.4.2.17), encoded by g.207058.CDS.2000.
- H2O + 1-(5-Phosphoribosyl)-ATP -> H+ + Diphosphate + 1-(5-Phosphoribosyl)-AMP in the cytosol. phosphoribosyl-ATP pyrophosphatase (EC 3.6.1.31), encoded by g.207058.CDS.1551 and g.207058.CDS.1551.
- H2O + 1-(5-Phosphoribosyl)-AMP -> 1-(5-Phosphoribosyl)-5-[(5-phosphoribosylamino)methylideneamino]imidazole-4-carboxamide in the cytosol. phosphoribosyl-AMP cyclohydrolase (EC 3.5.4.19), encoded by g.207058.CDS.1551 and g.207058.CDS.1551.
- 1-(5-Phosphoribosyl)-5-[(5-phosphoribosylamino)methylideneamino]imidazole-4-carboxamide <-> 5-[(5-phospho-1-deoxyribulos-1-ylamino)methylideneamino]-1-(5-phosphoribosyl)imidazole-4-carboxamide in the cytosol. 1-(5-phosphoribosyl)-5-[(5-phosphoribosylamino)methylideneamino)imidazole-4-carboxamide isomerase (EC 5.3.1.16), encoded by g.207058.CDS.1319.
- L-glutamine + 5-[(5-phospho-1-deoxyribulos-1-ylamino)methylideneamino]-1-(5-phosphoribosyl)imidazole-4-carboxamide -> 5-Amino-1-(5-Phospho-D-ribosyl)imidazole-4-carboxamide + D-erythro-1-(Imidazol-4-yl)glycerol 3-phosphate + L-glutamate(1-) + H+ in the cytosol. Imidazole-glycerol-3-phosphate synthase (EC 2.4.2.-, 4.1.3.-, 4.3.2.), encoded by g.207058.CDS.1687 and g.207058.CDS.1395.
- D-erythro-1-(Imidazol-4-yl)glycerol 3-phosphate -> H2O + 3-(Imidazol-4-yl)-2-oxopropyl phosphate in the cytosol. imidazoleglycerol-phosphate dehydratase (EC 4.2.1.19), encoded by g.207058.CDS.2268.
- 2-Oxoglutarate + L-Histidinol phosphate <-> L-glutamate(1-) + 3-(Imidazol-4-yl)-2-oxopropyl phosphate in the cytosol. Histidinol-phosphate aminotransferase (EC 2.6.1.9), encoded by unknown gene and g.207058.CDS.2107.
- N-Formimidoyl-L-glutamate + H2O + H+ -> Formamide + L-glutamate(1-) in the cytosol. formimidoylglutamase (EC 3.5.3.8), encoded by g.207058.CDS.2622.
- H2O + L-Histidinol phosphate -> L-Histidinol + phosphate in the cytosol. histidinol-phosphatase (EC 3.1.3.15), encoded by g.207058.CDS.1565 or g.207058.CDS.2268.
- H2O + L-Histidinol + 2 NAD+ -> 3 H+ + L-histidine + 2 NADH in the cytosol. histidinol dehydrogenase (EC 1.1.1.23), encoded by g.207058.CDS.2239.
- L-Histidinol + NAD+ <-> H+ + L-Histidinal + NADH in the cytosol. L-histidinol:NAD+ oxidoreductase, encoded by g.207058.CDS.2239 or g.207058.CDS.2239.
- H2O + L-Histidinal + NAD+ -> 2 H+ + L-histidine + NADH in the cytosol. L-histidinal:NAD+ oxidoreductase, encoded by g.207058.CDS.2239 or g.207058.CDS.2239.
- H2O + Urocanate -> 4-Imidazolone-5-propanoate in the cytosol. Urocanase (EC 4.2.1.49), encoded by g.207058.CDS.1690.

Genes: g.207058.CDS.2000, g.207058.CDS.2622, g.207058.CDS.2239, g.207058.CDS.1565, g.207058.CDS.2268, g.207058.CDS.2107, g.207058.CDS.1687, g.207058.CDS.1395, g.207058.CDS.1551, g.207058.CDS.1319, g.207058.CDS.1690

Subsystem: Histidine metabolism